One subsystem of AGORA2 Escherichia coli O104 H4 str 2011C 3493, a genome-scale metabolic model of Escherichia coli O104 H4 str 2011C 3493, version 2.01: 30 reactions and 35 genes.

1. 3-deoxy-D-manno-octulosonic-acid 8-phosphate synthease, reversible, EC 2.5.1.55
   D-Arabinose 5-phosphate + H2O + Phosphoenolpyruvate <-> 3-Deoxy-D-manno-octulosonate 8-phosphate + phosphate  (cytosol)
   Genes: O3K_14580
   MetaNetX MNXR3176

2. 3-deoxy-manno-octulosonate-8-phosphatase, EC 3.1.3.45
   H2O + 3-Deoxy-D-manno-octulosonate 8-phosphate -> 3-Deoxy-D-manno-2-octulosonate + phosphate  (cytosol)
   Genes: YP_006777320.1 or O3K_02950
   MetaNetX MNXR3175

3. 3-deoxy-manno-octulosonate cytidylyltransferase, EC 2.7.7.38
   CTP + 3-Deoxy-D-manno-2-octulosonate -> CMP-3-deoxy-D-manno-octulosonate + Diphosphate  (cytosol)
   Genes: (YP_006780026.1 or O3K_16760) or (O3K_20695 or O3K_13450)
   MetaNetX MNXR69298

4. 3-deoxy-D-manno-octulosonic acid transferase, EC 2.4.99.13
   CMP-3-deoxy-D-manno-octulosonate + KDO-lipid IV(A) <-> CMP + H+ + KDO(2)-lipid IV(A)  (cytosol)
   MetaNetX MNXR3620

5. Endotoxin Synthesis (lauroyl transferase), EC 2.3.1.-
   Dodecanoyl-ACP (n-C12:0ACP) + KDO(2)-lipid IV(A) -> acyl carrier protein + KDO(2)-lipid IV(A) with laurate  (cytosol)
   Genes: O3K_22085 or YP_006779737.1 or O3K_10655 or O3K_07480 or O3K_15290
   MetaNetX MNXR37169

6. Endotoxin Synthesis (myristoyl transferase), EC 2.3.1.-
   KDO(2)-lipid IV(A) with laurate + Myristoyl-ACP (n-C14:0ACP) -> acyl carrier protein + KDO(2)-lipid (A)  (cytosol)
   Genes: YP_006778826.1 or YP_006781077.1
   MetaNetX MNXR26675

7. heptosyltransferase I (LPS core synthesis), EC 2.4.1.-
   ADP-L-glycero-D-manno-heptose + KDO(2)-lipid (A) -> ADP + H+ + heptosyl-kdo2-lipidA  (cytosol)
   Genes: O3K_00720
   MetaNetX MNXR2941

8. heptosyltransferase II (LPS core synthesis), EC 2.4.1.-
   ADP-L-glycero-D-manno-heptose + heptosyl-kdo2-lipidA -> ADP + H+ + heptosyl-heptosyl-kdo2-lipidA  (cytosol)
   Genes: O3K_00725
   MetaNetX MNXR2942

9. LPS heptose kinase I (LPS core synthesis), EC 2.7.1.166
   ATP + heptosyl-heptosyl-kdo2-lipidA -> ADP + H+ + phospho-heptosyl-heptosyl-kdo2-lipidA  (cytosol)
   Genes: O3K_00690
   MetaNetX MNXR69227

10. heptosyltransferase III (LPS core synthesis), EC 2.4.1.-
   ADP-L-glycero-D-manno-heptose + phospho-heptosyl-heptosyl-kdo2-lipidA -> ADP + H+ + heptosyl-phospho-heptosyl-heptosyl-kdo2-lipidA  (cytosol)
   Genes: O3K_00680
   MetaNetX MNXR83108

11. LPS heptose kinase II (LPS core synthesis), EC 2.7.1.167
   ATP + heptosyl-phospho-heptosyl-heptosyl-kdo2-lipidA -> ADP + H+ + phospho-heptosyl-phospho-heptosyl-heptosyl-kdo2-lipidA  (cytosol)
   Genes: O3K_00700
   MetaNetX MNXR69228

12. 3-deoxy-D-manno-octulosonic acid transferase III (LPS core biosynthesis), EC 2.4.99.12
   CMP-3-deoxy-D-manno-octulosonate + phospho-heptosyl-phospho-heptosyl-heptosyl-kdo2-lipidA -> CMP + H+ + kdo-phospho-heptosyl-phospho-heptosyl-heptosyl-kdo2-lipidA  (cytosol)
   MetaNetX MNXR69478

13. rhamnosyltransferase I (LPS core biosynthesis), EC 2.4.1.-
   dTDP-L-rhamnose + kdo-phospho-heptosyl-phospho-heptosyl-heptosyl-kdo2-lipidA -> dTDP + H+ + inner core oligosaccharide lipid A (E coli)  (cytosol)
   MetaNetX MNXR94267

14. glucosyltransferase I (LPS core synthesis), EC 2.4.1.-
   inner core oligosaccharide lipid A (E coli) + UDPglucose -> glucosyl-inner core oligosaccharide lipid A + H+ + UDP  (cytosol)
   Genes: O3K_00685
   MetaNetX MNXR94192

15. galactosyltransferase I (LPS core synthesis), EC 2.4.1.-
   glucosyl-inner core oligosaccharide lipid A + UDPglucose -> galactosyl-glucosyl-inner core oligosaccharide lipid A + H+ + UDP  (cytosol)
   MetaNetX MNXR69104

16. glucosyltransferase II (LPS core synthesis), EC 2.4.1.-
   galactosyl-glucosyl-inner core oligosaccharide lipid A + UDPglucose -> glucosyl-galactosyl-glucosyl-inner core oligosaccharide lipid A + H+ + UDP  (cytosol)
   Genes: O3K_00695
   MetaNetX MNXR69158

17. glucosyltransferase III (LPS core synthesis), EC 2.4.1.-
   glucosyl-galactosyl-glucosyl-inner core oligosaccharide lipid A + UDPglucose -> glucosyl-glucosyl-galactosyl-glucosyl-inner core oligosaccharide lipid A + H+ + UDP  (cytosol)
   MetaNetX MNXR69159

18. heptosyltransferase IV (LPS core synthesis), EC 2.4.1.56
   ADP-L-glycero-D-manno-heptose + glucosyl-glucosyl-galactosyl-glucosyl-inner core oligosaccharide lipid A -> ADP + core oligosaccharide lipid A + H+  (cytosol)
   Genes: YP_006776878.1 or O3K_00710
   MetaNetX MNXR83109

19. 3-deoxy-D-manno-octulosonic acid transferase, EC 2.4.99.12
   CMP-3-deoxy-D-manno-octulosonate + 2,3,23-Tetrakis(beta-hydroxymyristoyl)-D-glucosaminyl-1,6-beta-D-glucosamine 1,4-bisphosphate -> CMP + H+ + KDO-lipid IV(A)  (cytosol)
   MetaNetX MNXR3619

20. sedoheptulose 7-phosphate isomerase (reversible), EC 5.3.1.-
   Sedoheptulose 7-phosphate <-> D-Glycero-D-manno-heptose 7-phosphate  (cytosol)
   MetaNetX MNXR19002

21. D-glycero-D-manno-heptose 7-phosphate kinase, EC 2.7.1.167, 2.7.7.70
   ATP + D-Glycero-D-manno-heptose 7-phosphate -> ADP + D-Glycero-D-manno-heptose 1,7-bisphosphate + H+  (cytosol)
   MetaNetX MNXR58824

22. D-glycero-D-manno-heptose 1,7-bisphosphate phosphatase, EC 3.1.3.82, 3.1.3.83
   D-Glycero-D-manno-heptose 1,7-bisphosphate + H2O -> D-Glycero-D-manno-heptose 1-phosphate + phosphate  (cytosol)
   Genes: O3K_20555
   MetaNetX MNXR2786

23. D-glycero-D-manno-hepose 1-phosphate adenyltransferase, EC 2.7.1.167, 2.7.7.70
   ATP + D-Glycero-D-manno-heptose 1-phosphate + H+ -> ADP-D-glycero-D-manno-heptose + Diphosphate  (cytosol)
   MetaNetX MNXR74523

24. ADP-D-glycero-D-manno-heptose epimerase, EC 5.1.3.20
   ADP-D-glycero-D-manno-heptose -> ADP-L-glycero-D-manno-heptose  (cytosol)
   Genes: YP_006776882.1 or O3K_00730
   MetaNetX MNXR74422

25. dTDP-4-dehydrorhamnose reductase, reversible, EC 1.1.1.133
   dTDP-4-dehydro-6-deoxy-L-mannose(2-) + H+ + NADPH <-> dTDP-L-rhamnose + NADP+  (cytosol)
   MetaNetX MNXR69950

26. UDP-3-O-acetylglucosamine deacetylase, EC 3.5.1.108
   H2O + UDP-3-O-(3-hydroxytetradecanoyl)-N-acetylglucosamine -> Acetate + UDP-3-O-(3-hydroxytetradecanoyl)-D-glucosamine  (cytosol)
   Genes: O3K_21075 or YP_006780879.1
   MetaNetX MNXR56025

27. UDP-3-O-(3-hydroxymyristoyl)glucosamine acyltransferase, EC 2.3.1.191
   (R)-3-Hydroxytetradecanoyl-[acyl-carrier protein] + UDP-3-O-(3-hydroxytetradecanoyl)-D-glucosamine -> acyl carrier protein + H+ + UDP-2,3-bis(3-hydroxytetradecanoyl)glucosamine  (cytosol)
   Genes: YP_006780799.1 or O3K_20675
   MetaNetX MNXR38093

28. Lipid A disaccaride synthase, EC 2.4.1.182
   2,3-Bis(3-hydroxytetradecanoyl)-beta-D-glucosaminyl 1-phosphate + UDP-2,3-bis(3-hydroxytetradecanoyl)glucosamine -> H+ + Lipid A Disaccharide + UDP  (cytosol)
   Genes: YP_006780796.1 or O3K_20660
   MetaNetX MNXR55674

29. Tetraacyldisaccharide 4kinase, EC 2.7.1.130
   ATP + Lipid A Disaccharide -> ADP + H+ + 2,3,23-Tetrakis(beta-hydroxymyristoyl)-D-glucosaminyl-1,6-beta-D-glucosamine 1,4-bisphosphate  (cytosol)
   Genes: O3K_16775 or YP_006780029.1
   MetaNetX MNXR5010

30. UDP-sugar hydrolase, EC 3.6.1.45
   H2O + UDP-2,3-bis(3-hydroxytetradecanoyl)glucosamine -> 2 H+ + 2,3-Bis(3-hydroxytetradecanoyl)-beta-D-glucosaminyl 1-phosphate + UMP  (cytosol)
   Genes: O3K_18880
   MetaNetX MNXR5314

Genes: YP_006776882.1, O3K_00730, O3K_22085, YP_006779737.1, O3K_10655, O3K_07480, O3K_15290, YP_006778826.1, YP_006781077.1, O3K_00685, O3K_00695, O3K_20555, O3K_00690, O3K_00700, O3K_00720, O3K_00725, O3K_00680, YP_006776878.1, O3K_00710, YP_006780026.1, O3K_16760, O3K_20695, O3K_13450, YP_006777320.1, O3K_02950, O3K_14580, YP_006780796.1, O3K_20660, O3K_16775, YP_006780029.1, YP_006780799.1, O3K_20675, O3K_21075, YP_006780879.1, O3K_18880

Subsystem: Lipopolysaccharide biosynthesis